Result_N_pharaonis_iOG654 (ankueken/SCC): Cysteine and methionine metabolism
Organism: an organism or community that the file does not name
17 reactions.
The model file names no subsystems; reactions are grouped by the subsystem or pathway that their identifiers have in BiGG, VMH, KEGG or MetaCyc, so a group may be only a fragment of its pathway.

reaction | equation | compartment | EC | gene rule | PMID
O-Succinyl-L-homoserine succinate-lyase (adding cysteine) | H2O + O-Succinyl-L-homoserine → 2-Oxobutanoate + NH3 + Succinate + 2 H+ | several | - | - | -
2.3.1.30 | Acetyl-CoA + L-Serine ⇌ CoA + O-Acetyl-L-serine | several | - | - | -
O3-Acetyl-L-serine acetate-lyase (adding hydrogen sulfide) | O-Acetyl-L-serine + Hydrogen sulfide + H+ → Acetate + L-Cysteine | several | - | - | -
4.4.1.1; 4.4.1.8 | H2O + L-Cysteine → NH3 + Pyruvate + Hydrogen sulfide + 2 H+ | several | - | - | -
O-Succinyl-L-homoserine succinate-lyase (adding cysteine) | O-Succinyl-L-homoserine + Hydrogen sulfide → Succinate + L-Homocysteine | several | - | - | -
S-Adenosyl-L-homocysteine hydrolase | H2O + S-Adenosyl-L-homocysteine ⇌ Adenosine + L-Homocysteine | several | - | - | -
5-Methyltetrahydropteroyltri-L-glutamate:L-homocysteine | 5-Methyltetrahydropteroyltri-L-glutamate + L-Homocysteine → Tetrahydropteroyltri-L-glutamate + L-Methionine | several | - | - | -
ATP:L-methione S-adenosyltransferase | H2O + ATP + L-Methionine → Pyrophosphate + S-Adenosyl-L-methionine + Orthophosphate + H+ | several | - | - | -
O-Acetyl-L-homoserine acetate-lyase (adding methanethiol) | O-Acetyl-L-homoserine + Hydrogen sulfide → Acetate + L-Homocysteine | several | - | - | -
O-Succinyl-L-homoserine succinate-lyase (adding cysteine) | O-Succinyl-L-homoserine + L-Cysteine → L-Cystathionine + Succinate + H+ | several | - | - | -
L-Cystathionine L-homocysteine-lyase (deaminating) | H2O + L-Cystathionine → NH3 + Pyruvate + H+ + L-Homocysteine | several | - | - | -
O-Acetyl-L-homoserine succinate-lyase (adding cysteine) | O-Acetyl-L-homoserine + L-Cysteine → L-Cystathionine + Acetate + H+ | several | - | - | -
2.5.1.47; 2.5.1.48 | Thiosulfate + O-Acetyl-L-serine → S-Sulfo-L-cysteine + Acetate + H+ | several | - | - | -
Acetyl-CoA:L-homoserine O-acetyltransferase | Acetyl-CoA + L-Homoserine → CoA + O-Acetyl-L-homoserine | several | - | - | -
2.5.1.49 | Thiosulfate + Thioredoxin + O-Acetyl-L-homoserine → Oxidized thioredoxin + Acetate + 2 H+ + L-Homocysteine + Sulfite | several | - | - | -
2.6.1.1 | L-Cysteate + 2-Oxoglutarate + H+ ⇌ 3-Sulfopyruvate + L-Glutamate | several | - | - | -
4.4.1.1; 4.4.1.8 | H2O + L-Cystine → NH3 + Thiocysteine + Pyruvate + H+ | several | - | - | -